SRR9206399.asm1 (Gibbons-Lab/2021_microbiome_course_data): Glycolysis / Gluconeogenesis
Organism: an organism or community that the file does not name
29 reactions and 47 genes.
The model file names no subsystems; reactions are grouped by the subsystem or pathway that their identifiers have in BiGG, VMH, KEGG or MetaCyc, so a group may be only a fragment of its pathway.

- Ethanol + Nicotinamide adenine dinucleotide phosphate <=> Acetaldehyde + H+ + Nicotinamide adenine dinucleotide phosphate - reduced in the cytosol. Alcohol dehydrogenase (ethanol, NADP) (EC 1.1.1.1, 1.1.1.184, 1.1.1.2, 1.1.1.21, 1.1.1.71), encoded by k141_20_20.
- D-Glycerate 2-phosphate <=> H2O + Phosphoenolpyruvate in the cytosol. Enolase (EC 4.2.1.11), encoded by k141_69_8.
- ADP + H+ + Phosphoenolpyruvate => ATP + Pyruvate in the cytosol. Pyruvate kinase (EC 2.7.1.40), encoded by k141_16_205 or k141_49_122.
- L-Lactate + Nicotinamide adenine dinucleotide <=> H+ + Nicotinamide adenine dinucleotide - reduced + Pyruvate in the cytosol. L-lactate dehydrogenase (EC 1.1.1.27), encoded by k141_55_239.
- Coenzyme A + Nicotinamide adenine dinucleotide + Pyruvate => Acetyl-CoA + CO2 + Nicotinamide adenine dinucleotide - reduced in the cytosol. Pyruvate dehydrogenase (EC 1.2.1.51, 1.2.4.1, 1.8.1.4, 2.3.1.12), encoded by k141_11_31 or k141_44_97 or (k141_11_31 and k141_44_97) or (k141_11_32 and k141_44_97) or (k141_11_29 and k141_11_31 and k141_11_32) or (k141_11_31 and k141_11_32 and k141_44_97) or (k141_11_31 and k141_11_32 and k141_77_57).
- Coenzyme A + 2 Oxidized ferredoxin + Pyruvate => Acetyl-CoA + CO2 + 2 Reduced ferredoxin + H+ in the cytosol. Pyruvate-ferredoxin oxidoreductase (EC 1.2.7.1, 1.2.7.11), encoded by k141_42_89 or (k141_11_42 and k141_11_43 and k141_11_45 and k141_42_89).
- D-Glucose 1-phosphate + H2O => D-Glucose + Phosphate in the cytosol. Glucose-1-phosphatase (EC 3.1.3.10), encoded by k141_49_130 or k141_62_50.
- D-Glucose (glc__bD_c) <=> D-Glucose (glc__D_c) in the cytosol. Aldose 1-epimerase (glucose), encoded by k141_10_26.
- Alpha D-glucose <=> D-Glucose in the cytosol. GalMr_2, encoded by k141_42_71.
- ATP + D-Glucose => ADP + D-Glucose 6-phosphate + H+ in the cytosol. Hexokinase (D-glucose:ATP) (EC 2.7.1.1, 2.7.1.2), encoded by k141_63_116 or k141_69_87 or k141_80_60.
- D-Glucose 6-phosphate + H2O => D-Glucose + Phosphate in the cytosol. Glucose-6-phosphate phosphatase (EC 3.1.3.58, 3.1.3.9), encoded by k141_79_37.
- D-Glucose 6-phosphate <=> D-Fructose 6-phosphate in the cytosol. Glucose-6-phosphate isomerase (EC 5.3.1.9), encoded by k141_72_282.
- D-Fructose 6-phosphate <=> Dihydroxyacetone + Glyceraldehyde 3-phosphate in the cytosol. Fructose 6-phosphate aldolase (EC 4.1.2), encoded by k141_91_91.
- D-Fructose 1,6-bisphosphate <=> Dihydroxyacetone phosphate + Glyceraldehyde 3-phosphate in the cytosol. Fructose-bisphosphate aldolase (EC 4.1.2.13), encoded by k141_72_58 or k141_91_37.
- Dihydroxyacetone phosphate <=> Glyceraldehyde 3-phosphate in the cytosol. Triose-phosphate isomerase (EC 5.3.1.1), encoded by k141_55_217 or k141_91_59.
- Glyceraldehyde 3-phosphate + Nicotinamide adenine dinucleotide + Phosphate <=> 3-Phospho-D-glyceroyl phosphate + H+ + Nicotinamide adenine dinucleotide - reduced in the cytosol. Glyceraldehyde-3-phosphate dehydrogenase (EC 1.2.1.12, 1.2.1.59), encoded by k141_13_91.
- 3-Phospho-D-glycerate + ATP <=> 3-Phospho-D-glyceroyl phosphate + ADP in the cytosol. Phosphoglycerate kinase (EC 2.7.2.3), encoded by k141_91_59.
- Beta D glucose 6 phosphate <=> D-Fructose 6-phosphate in the cytosol. Glucose 6 phosphate isomerase (EC 5.3.1.9), encoded by k141_72_282.
- ATP + D-Fructose 6-phosphate => ADP + D-Fructose 1,6-bisphosphate + H+ in the cytosol. Phosphofructokinase (EC 2.7.1.11), encoded by k141_11_27 or k141_14_128 or k141_49_124 or k141_72_54 or (k141_14_128 and k141_72_54).
- D-Fructose 1,6-bisphosphate + H2O => D-Fructose 6-phosphate + Phosphate in the cytosol. Fructose-bisphosphatase (EC 3.1.3.11), encoded by k141_16_301 or k141_49_130 or k141_78_355.
- Alpha-D-glucose 6 phosphate <=> D-Fructose 6-phosphate in the cytosol. Glucose-6-phosphateisomerase,glycosome, encoded by k141_72_282.
- Dihydrolipolprotein H2S2X + Nicotinamide adenine dinucleotide => H+ + Lipoylprotein S2X + Nicotinamide adenine dinucleotide - reduced in the cytosol. Glycine-cleavage complex (EC 1.8.1.4), encoded by k141_44_97 or k141_77_57 or (k141_44_97 and k141_78_274 and k141_80_80).
- ATP + D-Glucose 1-phosphate + H+ => ADPglucose + Diphosphate in the cytosol. Glucose-1-phosphate adenylyltransferase (EC 2.7.7.27), encoded by k141_10_61 or k141_14_7 or k141_91_94.
- ATP + Alpha D-glucose => ADP + Alpha-D-glucose 6 phosphate + H+ in the cytosol. Glucokinase/hexokinase (glc-A), encoded by k141_69_87.
- D-Glucose 1-phosphate <=> Alpha-D-glucose 6 phosphate in the cytosol. Phosphoglucomutase (EC 5.4.2.2, 5.4.2.5), encoded by k141_18_6.
- GTP + Oxaloacetate => CO2 + GDP + Phosphoenolpyruvate in the cytosol. Phosphoenolpyruvate carboxykinase (GTP) (EC 4.1.1.32), encoded by k141_16_326.
- D-Glycerate 2-phosphate <=> 3-Phospho-D-glycerate in the cytosol. Phosphoglycerate mutase (EC 5.4.2.1, 5.4.2.11, 5.4.2.12), encoded by k141_49_52 or k141_72_57 or k141_72_7 or k141_91_89.
- Glycogen C6H10O5 => Branching glycogen in the cytosol. 1,4-alpha-glucan branching enzyme (glycogen -> bglycogen) (EC 2.4.1.18), encoded by k141_57_172.
- Branching glycogen => Glycogen C6H10O5 in the cytosol. Glycogen debranching enzyme (bglycogen -> glycogen) (EC 2.4.1.18), no gene assigned.